# De Novo Triacylglycerol Biosynthesis TG(i-24:0/i-18:0/i-16:0) (PW151663)

Organism: Mus musculus
Category: Metabolic
Propagated by homology from PW044073

## Summary
A triglyceride (TG, triacylglycerol, TAG, or triacylglyceride) is an ester derived from glycerol and three fatty acids. Triglycerides are the main constituents of body fat in humans and other animals, as well as vegetable fat. They are also present in the blood to enable the bidirectional transference of adipose fat and blood glucose from the liver, and are a major component of human skin oils. (Wikipedia) De novo biosynthesis of triglycerides is also known as the phosphatidic acid pathway, and it is mainly associated with the liver and adipose tissue. All membrane-localized enzymes are coloured dark green in the image. First, dihydroxyacetone phosphate (or glycerone phosphate) from glycolysis is used by the cytosolic enzyme glycerol-3-phosphate dehydrogenase [NAD(+)] to synthesize sn-glycerol 3-phosphate. Second, the mitochondrial outer membrane enzyme glycerol-3-phosphate acyltransferase esterifies an acyl-group to the sn-1 position of sn-glycerol 3-phosphate to form 1-acyl-sn-glycerol 3-phosphate (lysophosphatidic acid or LPA). The next three steps are localized to the endoplasmic reticulum membrane. The enzyme 1-acyl-sn-glycerol-3-phosphate acyltransferase converts LPA into phosphatidic acid (1,2-diacyl-sn-glycerol 3-phosphate) by esterifying an acyl-group to the sn-2 position of the glycerol backbone. Next, magnesium-dependent phosphatidate phosphatase catalyzes the conversion of phosphatidic acid into diacylglycerol. Last, the enzyme diacylglycerol O-acyltransferase synthesizes triacylglycerol from diacylglycerol and a fatty acyl-CoA.

## Reactions among these elements
1. Dihydroxyacetone phosphate + NADH => Glycerol 3-phosphate + NAD; catalysed by Glycerol-3-phosphate dehydrogenase [NAD(+)], cytoplasmic (Gpd1)
2. Isotetracosanoyl-CoA + Glycerol 3-phosphate => Coenzyme A + LysoPA(i-24:0/0:0); catalysed by Glycerol-3-phosphate acyltransferase (Gpam)
3. LysoPA(i-24:0/0:0) + Isooctadecanoyl-CoA => Coenzyme A + PA(i-24:0/i-18:0); catalysed by 1-Acyl-sn-glycerol-3-phosphate acyltransferase (Agpat2)
4. PA(i-24:0/i-18:0) + Water => DG(i-24:0/i-18:0/0:0) + Phosphate; catalysed by Phosphatidate phosphatase (Lpin1)
5. DG(i-24:0/i-18:0/0:0) + Isohexadecanoyl-CoA => TG(i-24:0/i-18:0/i-16:0) + Coenzyme A; catalysed by Diacylglycerol O-acyltransferase

## Proteins
Glycerol-3-phosphate dehydrogenase [NAD(+)], cytoplasmic (Gpd1, P13707)

## Metabolites
Coenzyme A; DG(i-24:0/i-18:0/0:0); Dihydroxyacetone phosphate; Glycerol 3-phosphate; Hydrogen Ion; Isohexadecanoyl-CoA; Isooctadecanoyl-CoA; Isotetracosanoyl-CoA; LysoPA(i-24:0/0:0); NAD; NADH; PA(i-24:0/i-18:0); Phosphate; TG(i-24:0/i-18:0/i-16:0); Water